Starch and sucrose metabolism in Clostridioides difficile CD196
Subsystem of 645462.3 (emmamglass/PATHGENN), a genome-scale metabolic model of Clostridioides difficile CD196. It holds 16 reactions and 35 genes.
The model file names no subsystems; reactions are grouped by the subsystem or pathway that their identifiers have in BiGG, VMH, KEGG or MetaCyc, so a group may be only a fragment of its pathway.
The model names genes by KEGG entries, such as cac:CA_C0423. These are probably homologs, not this organism's own genes.

1. R06212 (rxn15604_c), EC 2.7.1.69
   Sucrose + Protein N-pros-phosphohistidine <-> 6-Phosphosucrose + Protein histidine  (cytosol)
   Genes: cac:CA_C0423 or rum:CK1_30570 or cdc:CD196_0425 or emu:EMQU_2609

2. Beta-Fructofuranosidase (rxn30018_c), EC 3.2.1.26
   H2O + 6-Phosphosucrose <-> D-glucose-6-phosphate + D-Fructose  (cytosol)
   Genes: cdc:CD196_1725

3. rxn11965 (rxn11965_c), EC 2.7.1.69
   TRHL + Protein N-pros-phosphohistidine <-> Trehalose 6-phosphate + Protein histidine  (cytosol)
   Genes: cdc:CD196_2894 or cpas:Clopa_0496 or cdc:CD196_2357 or cdc:CD196_2815 or cdc:CD196_2845 or cpat:CLPA_c03700

4. Alpha,Alpha-Trehalose-6-Phosphate Phosphoglucohydrolase (rxn15073_c), EC 3.2.1.122
   H2O + Trehalose 6-phosphate <-> ALPHA-D-GLUCOSE + 6-O-phosphonato-alpha-D-glucopyranose  (cytosol)
   Genes: elp:P12B_c3817 or cdf:CD630_08640 or cdc:CD196_2847 or cdc:CD196_2883 or cdc:CD196_2354 or pdc:CDIF630_01494

5. Maltose-6'-phosphate 6-phosphoglucohydrolase (rxn15075_c), EC 3.2.1.122
   H2O + maltose-6-phosphate <-> ALPHA-D-GLUCOSE + 6-O-phosphonato-alpha-D-glucopyranose  (cytosol)
   Genes: elp:P12B_c3817 or cdf:CD630_08640 or cdc:CD196_2847 or cdc:CD196_2354 or pdc:CDIF630_01494

6. maltose glucohydrolase (rxn32595_c), EC 3.2.1.20
   H2O + Maltose <-> 2 ALPHA-D-GLUCOSE  (cytosol)
   Genes: bif:N288_07385 or cdc:CD196_0424

7. R06088 (rxn28256_c), EC 3.2.1.20, 3.2.1.26, 3.2.1.48
   H2O + Sucrose <-> ALPHA-D-GLUCOSE + FRUCTOSE  (cytosol)
   Genes: bif:N288_07385 or cdc:CD196_0424 or cdc:CD196_1725

8. Alpha,Alpha-Trehalose:Orthophosphate Beta-D-Glucosyltransferase (rxn15360_c), EC 2.4.1.64
   beta-D-Glucose 1-phosphate + ALPHA-D-GLUCOSE -> Phosphate + TRHL  (cytosol)
   Genes: cdc:CD196_2926

9. Maltose:phosphate 1-beta-D-glucosyltransferase (rxn15222_c), EC 2.4.1.8
   beta-D-Glucose 1-phosphate + ALPHA-D-GLUCOSE -> Phosphate + Maltose  (cytosol)
   Genes: cdc:CD196_2051

10. Protein-N(pai)-phosphohistidine:sugar N(pai)-phosphotransferase (rxn15449_c), EC 2.7.1.69
   Maltose + Protein N-pros-phosphohistidine <-> maltose-6-phosphate + Protein histidine  (cytosol)
   Genes: cdc:CD196_2894 or cdc:CD196_1199 or cdf:CD630_30300 or cdc:CD196_2357 or cdc:CD196_2815 or cdf:CD630_25100 or cdc:CD196_2848 or cdc:CD196_2845

11. Hexokinase (rxn38344_c), EC 2.7.1.1, 2.7.1.4
   FRUCTOSE + ATP <-> ADP + H+ + 6-O-phosphonato-beta-D-fructofuranose  (cytosol)
   Genes: cdc:CD196_1726

12. Adenosine Diphosphate Glucose Pyrophosphorylase (rxn19776_c), EC 2.7.7.27
   ATP + Glucose-1-phosphate -> ADPglucose + PPi  (cytosol)
   Genes: cdc:CD196_0832 or cdc:CD196_0833

13. beta-D-Glucose 1-phosphate 1,6-phosphomutase (rxn01967_c), EC 5.4.2.6
   beta-D-Glucose 1-phosphate <-> beta-D-Glucose 6-phosphate  (cytosol)
   Genes: cdf:CD630_21890 or cdc:CD196_2925 or cbe:Cbei_1772

14. D-Glucoside glucohydrolase (rxn06403_c), EC 3.2.1.21
   D-Glucoside + H2O <-> ROH + D-Glucose  (cytosol)
   Genes: now:GBF35_11770 or noa:BKM31_32915

15. Cellobiose Glucohydrolase (rxn33580_c), EC 3.2.1.21
   CELB + H2O <-> 2 beta-D-Glucose  (cytosol)
   Genes: now:GBF35_11770 or noa:BKM31_32915

16. 1,4-alpha-D-Glucan:orthophosphate alpha-D-glucosyltransferase (rxn31426_c), EC 2.4.1.1
   Amylose + Glucose-1-phosphate <-> Starch + Phosphate  (cytosol)
   Genes: cdc:CD196_0835 or theu:HPC62_18380